One subsystem of 2775506928_genes (wtscott31/megasphaera-mjr8396c-gem), a genome-scale metabolic model of Megasphaera sp. MJR8396C: 5 reactions and 5 genes.

1. L-methionine methanethiol-lyase (deaminating;2-oxobutanoate-forming), EC 4.4.1.11
   H2O + L-Methionine => NH3 + MTTL + 2-Oxobutyrate  (cytosol)
   Genes: 2776382424 or 2776383406

2. Selenomethionine methanethiol-lyase (deaminating), EC 4.4.1.11
   H2O + Selenomethionine <=> NH3 + 2-Oxobutyrate + Methaneselenol  (cytosol)
   Genes: 2776381814 or 2776382424 or 2776383082 or 2776383345 or 2776383406

3. L-methionine methanethiol-lyase, EC 4.4.1.11
   L-Methionine <=> MTTL + 2-Aminobut-2-enoate  (cytosol)
   Genes: 2776382424 or 2776383406

4. 2-Aminobut-2-enoate aminohydrolase (spontaneous), EC 4.4.1.11
   H2O + 2-Aminobut-2-enoate => NH3 + 2-Oxobutyrate  (cytosol)
   Genes: 2776381814 or 2776382424 or 2776383082 or 2776383345 or 2776383406

5. 2-iminopropanoate deaminase, EC 3.5.99.10
   H2O + 2-iminiopropanoate => Pyruvate + NH3  (cytosol)

Subsystem: L-methionine degradation II